One subsystem of Eubacterium rectale (franciscozorrilla/Chalmers-iGEM2018), a genome-scale metabolic model of an organism or community that the file does not name: 5 reactions.

reaction | equation | compartment | EC | gene rule | PMID
dihydroxy-acid dehydratase (2,3-dihydroxy-3-methylbutanoate) | (R)-2,3-Dihydroxy-3-methylbutanoate -> 3-Methyl-2-oxobutanoate + H2O | c_ere | 4.2.1.9 | - | -
L-Valine:pyruvate aminotransferase | 3-Methyl-2-oxobutanoate + L-Alanine -> Pyruvate + L-Valine | c_ere | 2.6.1.66 | - | -
2-aceto-2-hydroxybutanoate synthase | 2-Oxobutanoate + H+ + Pyruvate -> (S)-2-Aceto-2-hydroxybutanoate + CO2 | c_ere | 2.2.1.6 | - | -
isoleucine transaminase | 2-Oxoglutarate + L-Isoleucine <-> (S)-3-Methyl-2-oxopentanoate + L-Glutamate | c_ere | 2.6.1.42 | - | -
leucine transaminase | 2-Oxoglutarate + L-Leucine <-> 4-Methyl-2-oxopentanoate + L-Glutamate | c_ere | 2.6.1.42 | - | -

Subsystem: Valine, leucine and isoleucine biosynthesis